A KEGG organism pathway
Organism: Eikenella exigua (Prokaryotes > Bacteria > Betaproteobacteria > Eikenella) (part 1 of 2)
Genes are placed on KEGG's reference pathway by orthology. The organism may not use every step.

[Reaction sequence 1]
1. Phosphoenolpyruvate + D-Erythrose 4-phosphate <=> 2-Dehydro-3-deoxy-D-arabino-heptonate 7-phosphate. Phosphoenolpyruvate + D-Erythrose 4-phosphate + H2O <=> 2-Dehydro-3-deoxy-D-arabino-heptonate 7-phosphate + Orthophosphate (R01826, EC 2.5.1.54). Catalysed by 3-deoxy-7-phosphoheptulonate synthase: aroG (EZJ17_04825).
2. 2-Dehydro-3-deoxy-D-arabino-heptonate 7-phosphate <=> 3-Dehydroquinate. 2-Dehydro-3-deoxy-D-arabino-heptonate 7-phosphate <=> 3-Dehydroquinate + Orthophosphate (R03083, EC 4.2.3.4). Catalysed by 3-dehydroquinate synthase: aroB (EZJ17_05950), EZJ17_07515.
3. 3-Dehydroquinate <=> 3-Dehydroshikimate. 3-Dehydroquinate <=> 3-Dehydroshikimate + H2O (R03084, EC 4.2.1.10). Catalysed by 3-dehydroquinate dehydratase II: aroQ (EZJ17_09470).
4. 3-Dehydroshikimate <=> Shikimate. Shikimate + NADP+ <=> 3-Dehydroshikimate + NADPH + H+ (R02413, EC 1.1.1.25). Catalysed by shikimate dehydrogenase: aroE (EZJ17_05785).
5. Shikimate <=> Shikimate 3-phosphate. ATP + Shikimate <=> ADP + Shikimate 3-phosphate (R02412, EC 2.7.1.71). Catalysed by shikimate kinase: EZJ17_05955.
6. Shikimate 3-phosphate <=> 5-O-(1-Carboxyvinyl)-3-phosphoshikimate. Phosphoenolpyruvate + Shikimate 3-phosphate <=> Orthophosphate + 5-O-(1-Carboxyvinyl)-3-phosphoshikimate (R03460, EC 2.5.1.19). Catalysed by 3-phosphoshikimate 1-carboxyvinyltransferase: aroA (EZJ17_07715).
7. 5-O-(1-Carboxyvinyl)-3-phosphoshikimate <=> Chorismate. 5-O-(1-Carboxyvinyl)-3-phosphoshikimate <=> Chorismate + Orthophosphate (R01714, EC 4.2.3.5). Catalysed by chorismate synthase: aroC (EZJ17_02810).

[Reaction sequence 2]
1. L-Aspartate <=> 4-Phospho-L-aspartate. ATP + L-Aspartate <=> ADP + 4-Phospho-L-aspartate (R00480, EC 2.7.2.4). Catalysed by aspartate kinase: EZJ17_03165.
2. 4-Phospho-L-aspartate <=> L-Aspartate 4-semialdehyde. L-Aspartate 4-semialdehyde + Orthophosphate + NADP+ <=> 4-Phospho-L-aspartate + NADPH + H+ (R02291, EC 1.2.1.11). Catalysed by aspartate-semialdehyde dehydrogenase: asd (EZJ17_03150).
3. L-Aspartate 4-semialdehyde <=> L-Homoserine. L-Homoserine + NAD+ <=> L-Aspartate 4-semialdehyde + NADH + H+ (R01773, EC 1.1.1.3). Catalysed by homoserine dehydrogenase: EZJ17_04480. Alternatively: L-Homoserine + NADP+ <=> L-Aspartate 4-semialdehyde + NADPH + H+ (R01775, EC 1.1.1.3). Catalysed by homoserine dehydrogenase: EZJ17_04480.
4. L-Homoserine <=> O-Phospho-L-homoserine. ATP + L-Homoserine <=> ADP + O-Phospho-L-homoserine (R01771, EC 2.7.1.39). Catalysed by homoserine kinase type II: thrB (EZJ17_08315).
5. O-Phospho-L-homoserine <=> L-Threonine. O-Phospho-L-homoserine + H2O <=> L-Threonine + Orthophosphate (R01466, EC 4.2.3.1). Catalysed by threonine synthase: EZJ17_05355.

[Reaction sequence 3]
1. D-Glucose 1-phosphate <=> dTDP-glucose. dTTP + D-Glucose 1-phosphate <=> Diphosphate + dTDP-glucose (R02328, EC 2.7.7.24). Catalysed by glucose-1-phosphate thymidylyltransferase: EZJ17_02540.
2. dTDP-glucose <=> dTDP-4-oxo-6-deoxy-D-glucose. dTDP-glucose <=> dTDP-4-oxo-6-deoxy-D-glucose + H2O (R06513, EC 4.2.1.46). Catalysed by dTDP-glucose 4,6-dehydratase: rfbB (EZJ17_02550).
3. dTDP-4-oxo-6-deoxy-D-glucose <=> dTDP-4-dehydro-beta-L-rhamnose (R06514, EC 5.1.3.13). Catalysed by dTDP-4-dehydrorhamnose 3,5-epimerase: rfbC (EZJ17_02760).
4. dTDP-4-dehydro-beta-L-rhamnose <=> dTDP-L-rhamnose. dTDP-L-rhamnose + NADP+ <=> dTDP-4-dehydro-beta-L-rhamnose + NADPH + H+ (R02777, EC 1.1.1.133). Catalysed by dTDP-4-dehydrorhamnose reductase: rfbD (EZJ17_02525).

[Reaction sequence 4]
1. Chorismate <=> Prephenate (R01715, EC 5.4.99.5). Catalysed by chorismate mutase / prephenate dehydratase: pheA (EZJ17_03395).
2. Prephenate <=> Phenylpyruvate. Prephenate <=> Phenylpyruvate + H2O + CO2 (R01373, EC 4.2.1.51). Catalysed by chorismate mutase / prephenate dehydratase: pheA.
3. Phenylpyruvate <=> L-Phenylalanine. L-Phenylalanine + 2-Oxoglutarate <=> Phenylpyruvate + L-Glutamate (R00694, EC 2.6.1.57). Catalysed by aromatic-amino-acid transaminase: EZJ17_02770.

[Reaction sequence 5]
1. L-Serine <=> O-Acetyl-L-serine. L-Serine + Acetyl-CoA <=> O-Acetyl-L-serine + CoA (R00586, EC 2.3.1.30). Catalysed by serine O-acetyltransferase: cysE (EZJ17_03230).
2. O-Acetyl-L-serine + Hydrogen sulfide <=> L-Cysteine. O-Acetyl-L-serine + Hydrogen sulfide <=> L-Cysteine + Acetate (R00897, EC 2.5.1.47). Catalysed by cysteine synthase: cysK (EZJ17_03040).

[Reaction sequence 6 (genes listed for only part of it)]
1. GTP <=> 2,5-Diamino-6-(5-phospho-D-ribosylamino)pyrimidin-4(3H)-one. GTP + 4 H2O <=> Formate + 2,5-Diamino-6-(5-phospho-D-ribosylamino)pyrimidin-4(3H)-one + 2 Orthophosphate (R00425, EC 3.5.4.25). Catalysed by GTP cyclohydrolase II: ribA (EZJ17_05040); 3,4-dihydroxy 2-butanone 4-phosphate synthase / GTP cyclohydrolase II: ribB (EZJ17_02700).
2. 2,5-Diamino-6-(5-phospho-D-ribosylamino)pyrimidin-4(3H)-one <=> 5-Amino-6-(5'-phosphoribosylamino)uracil. 2,5-Diamino-6-(5-phospho-D-ribosylamino)pyrimidin-4(3H)-one + H2O <=> 5-Amino-6-(5'-phosphoribosylamino)uracil + Ammonia (R03459, EC 3.5.4.26). Catalysed by diaminohydroxyphosphoribosylaminopyrimidine deaminase / 5-amino-6-(5-phosphoribosylamino)uracil reductase: ribD (EZJ17_04980).
3. 5-Amino-6-(5'-phosphoribosylamino)uracil <=> 5-Amino-6-(5'-phospho-D-ribitylamino)uracil. 5-Amino-6-(5'-phospho-D-ribitylamino)uracil + NADP+ <=> 5-Amino-6-(5'-phosphoribosylamino)uracil + NADPH + H+ (R03458, EC 1.1.1.193). Catalysed by diaminohydroxyphosphoribosylaminopyrimidine deaminase / 5-amino-6-(5-phosphoribosylamino)uracil reductase: ribD.
4. 5-Amino-6-(5'-phospho-D-ribitylamino)uracil <=> 5-Amino-6-(1-D-ribitylamino)uracil. Reaction R07280. No gene is listed for this step.
5. New starting compound: D-Ribulose 5-phosphate <=> L-3,4-Dihydroxybutan-2-one 4-phosphate. D-Ribulose 5-phosphate <=> L-3,4-Dihydroxybutan-2-one 4-phosphate + Formate (R07281, EC 4.1.99.12). Catalysed by 3,4-dihydroxy 2-butanone 4-phosphate synthase / GTP cyclohydrolase II: ribB.
6. 5-Amino-6-(1-D-ribitylamino)uracil + L-3,4-Dihydroxybutan-2-one 4-phosphate <=> 6,7-Dimethyl-8-(D-ribityl)lumazine. 5-Amino-6-(1-D-ribitylamino)uracil + L-3,4-Dihydroxybutan-2-one 4-phosphate <=> 6,7-Dimethyl-8-(D-ribityl)lumazine + 2 H2O + Orthophosphate (R04457, EC 2.5.1.78). Catalysed by 6,7-dimethyl-8-ribityllumazine synthase: EZJ17_04120.
7. 6,7-Dimethyl-8-(D-ribityl)lumazine <=> Riboflavin. 2 6,7-Dimethyl-8-(D-ribityl)lumazine <=> Riboflavin + 5-Amino-6-(1-D-ribitylamino)uracil (R00066, EC 2.5.1.9). Catalysed by riboflavin synthase: EZJ17_00345.
8. Riboflavin <=> FMN. ATP + Riboflavin <=> ADP + FMN (R00549, EC 2.7.1.26). Catalysed by riboflavin kinase / FMN adenylyltransferase: ribF (EZJ17_00960).
9. FMN <=> FAD. ATP + FMN <=> Diphosphate + FAD (R00161, EC 2.7.7.2). Catalysed by riboflavin kinase / FMN adenylyltransferase: ribF.

[Reaction sequence 7 (genes listed for only part of it)]
1. D-Glyceraldehyde 3-phosphate + Pyruvate <=> 1-Deoxy-D-xylulose 5-phosphate. Pyruvate + D-Glyceraldehyde 3-phosphate <=> 1-Deoxy-D-xylulose 5-phosphate + CO2 (R05636, EC 2.2.1.7). Catalysed by 1-deoxy-D-xylulose-5-phosphate synthase: EZJ17_07430.
2. 1-Deoxy-D-xylulose 5-phosphate <=> 2-C-Methyl-D-erythritol 4-phosphate. 2-C-Methyl-D-erythritol 4-phosphate + NADP+ <=> 1-Deoxy-D-xylulose 5-phosphate + NADPH + H+ (R05688, EC 1.1.1.267). Catalysed by 1-deoxy-D-xylulose-5-phosphate reductoisomerase: EZJ17_00915.
3. 2-C-Methyl-D-erythritol 4-phosphate <=> 4-(Cytidine 5'-diphospho)-2-C-methyl-D-erythritol. 2-C-Methyl-D-erythritol 4-phosphate + CTP <=> 4-(Cytidine 5'-diphospho)-2-C-methyl-D-erythritol + Diphosphate (R05633, EC 2.7.7.60). Catalysed by 2-C-methyl-D-erythritol 4-phosphate cytidylyltransferase: EZJ17_07045.
4. 4-(Cytidine 5'-diphospho)-2-C-methyl-D-erythritol <=> 2-Phospho-4-(cytidine 5'-diphospho)-2-C-methyl-D-erythritol. 4-(Cytidine 5'-diphospho)-2-C-methyl-D-erythritol + ATP <=> 2-Phospho-4-(cytidine 5'-diphospho)-2-C-methyl-D-erythritol + ADP (R05634, EC 2.7.1.148). Catalysed by 4-diphosphocytidyl-2-C-methyl-D-erythritol kinase: ispE (EZJ17_08580).
5. 2-Phospho-4-(cytidine 5'-diphospho)-2-C-methyl-D-erythritol <=> 2-C-Methyl-D-erythritol 2,4-cyclodiphosphate. 2-Phospho-4-(cytidine 5'-diphospho)-2-C-methyl-D-erythritol <=> 2-C-Methyl-D-erythritol 2,4-cyclodiphosphate + CMP (R05637, EC 4.6.1.12). Catalysed by 2-C-methyl-D-erythritol 2,4-cyclodiphosphate synthase: EZJ17_05035.
6. 2-C-Methyl-D-erythritol 2,4-cyclodiphosphate <=> 1-Hydroxy-2-methyl-2-butenyl 4-diphosphate. 2-C-Methyl-D-erythritol 2,4-cyclodiphosphate + 2 Reduced ferredoxin <=> 1-Hydroxy-2-methyl-2-butenyl 4-diphosphate + H2O + 2 Oxidized ferredoxin (R08689, EC 1.17.7.1). Catalysed by (E)-4-hydroxy-3-methylbut-2-enyl-diphosphate synthase: ispG (EZJ17_08880). Alternatively: 1-Hydroxy-2-methyl-2-butenyl 4-diphosphate + H2O + Oxidized flavodoxin <=> 2-C-Methyl-D-erythritol 2,4-cyclodiphosphate + Reduced flavodoxin (R10859, EC 1.17.7.3). Catalysed by (E)-4-hydroxy-3-methylbut-2-enyl-diphosphate synthase: ispG.
7. 1-Hydroxy-2-methyl-2-butenyl 4-diphosphate <=> Isopentenyl diphosphate. 1-Hydroxy-2-methyl-2-butenyl 4-diphosphate + 2 Reduced ferredoxin + 2 H+ <=> Isopentenyl diphosphate + 2 Oxidized ferredoxin + H2O (R05884, EC 1.17.7.4). Catalysed by 4-hydroxy-3-methylbut-2-en-1-yl diphosphate reductase: ispH (EZJ17_07535).
8. Isopentenyl diphosphate <=> Dimethylallyl diphosphate. Reaction R01123. No gene is listed for this step.

[Reaction sequence 8 (genes listed for only part of it)]
1. L-Aspartate <=> 4-Phospho-L-aspartate. Reaction R00480 (EZJ17_03165), as in step 1 of reaction sequence 2.
2. 4-Phospho-L-aspartate <=> L-Aspartate 4-semialdehyde. Reaction R02291 (asd), as in step 2 of reaction sequence 2.
3. L-Aspartate 4-semialdehyde <=> (2S,4S)-4-Hydroxy-2,3,4,5-tetrahydrodipicolinate. L-Aspartate 4-semialdehyde + Pyruvate <=> (2S,4S)-4-Hydroxy-2,3,4,5-tetrahydrodipicolinate + H2O (R10147, EC 4.3.3.7). Catalysed by 4-hydroxy-tetrahydrodipicolinate synthase: EZJ17_04680.
4. (2S,4S)-4-Hydroxy-2,3,4,5-tetrahydrodipicolinate <=> 2,3,4,5-Tetrahydrodipicolinate. 2,3,4,5-Tetrahydrodipicolinate + NAD+ + H2O <=> (2S,4S)-4-Hydroxy-2,3,4,5-tetrahydrodipicolinate + NADH + H+ (R04198, EC 1.17.1.8). Catalysed by 4-hydroxy-tetrahydrodipicolinate reductase: dapB (EZJ17_07585). Alternatively: 2,3,4,5-Tetrahydrodipicolinate + NADP+ + H2O <=> (2S,4S)-4-Hydroxy-2,3,4,5-tetrahydrodipicolinate + NADPH + H+ (R04199, EC 1.17.1.8). Catalysed by 4-hydroxy-tetrahydrodipicolinate reductase: dapB.
5. 2,3,4,5-Tetrahydrodipicolinate <=> LL-2,6-Diaminoheptanedioate. Reaction R07613. No gene is listed for this step.
6. LL-2,6-Diaminoheptanedioate <=> meso-2,6-Diaminoheptanedioate (R02735, EC 5.1.1.7). Catalysed by diaminopimelate epimerase: dapF (EZJ17_01870).
7. meso-2,6-Diaminoheptanedioate <=> L-Lysine. Reaction R00451. No gene is listed for this step.

[Reaction sequence 9 (genes listed for only part of it)]
1. Ammonia <=> L-Glutamine. ATP + L-Glutamate + Ammonia <=> ADP + Orthophosphate + L-Glutamine (R00253, EC 6.3.1.2). Catalysed by glutamine synthetase: glnA (EZJ17_04155).
2. L-Glutamine <=> Carbamoyl phosphate. 2 ATP + L-Glutamine + HCO3- + H2O <=> 2 ADP + Orthophosphate + L-Glutamate + Carbamoyl phosphate (R00575, EC 6.3.5.5). Catalysed by carbamoyl-phosphate synthase large subunit: carB (EZJ17_00470); carbamoyl-phosphate synthase small subunit: EZJ17_07150.
3. Carbamoyl phosphate <=> L-Citrulline. Reaction R01398. No gene is listed for this step.
4. L-Citrulline <=> N-(L-Arginino)succinate. ATP + L-Citrulline + L-Aspartate <=> AMP + Diphosphate + N-(L-Arginino)succinate (R01954, EC 6.3.4.5). Catalysed by argininosuccinate synthase: argG (EZJ17_02075).
5. N-(L-Arginino)succinate <=> L-Arginine. N-(L-Arginino)succinate <=> Fumarate + L-Arginine (R01086, EC 4.3.2.1). Catalysed by argininosuccinate lyase: argH (EZJ17_03250).
6. L-Arginine <=> CO2 + Ammonia. Reaction R13308. No gene is listed for this step.

[Reaction sequence 10 (genes listed for only part of it)]
1. L-Valine <=> 3-Methyl-2-oxobutanoic acid. Reaction R01214. No gene is listed for this step.
2. 3-Methyl-2-oxobutanoic acid <=> 2-Dehydropantoate. 5,10-Methylenetetrahydrofolate + 3-Methyl-2-oxobutanoic acid + H2O <=> Tetrahydrofolate + 2-Dehydropantoate (R01226, EC 2.1.2.11). Catalysed by 3-methyl-2-oxobutanoate hydroxymethyltransferase: panB (EZJ17_04445).
3. 2-Dehydropantoate <=> (R)-Pantoate. Reaction R02472. No gene is listed for this step.
4. New starting compound: L-Aspartate <=> beta-Alanine. L-Aspartate <=> beta-Alanine + CO2 (R00489, EC 4.1.1.11). Catalysed by aspartate 1-decarboxylase: EZJ17_09000.
5. (R)-Pantoate + beta-Alanine <=> Pantothenate. ATP + (R)-Pantoate + beta-Alanine <=> AMP + Diphosphate + Pantothenate (R02473, EC 6.3.2.1). Catalysed by pantoate--beta-alanine ligase: EZJ17_04500.

[Reaction sequence 11 (genes listed for only part of it)]
1. Dimethylallyl diphosphate + Isopentenyl diphosphate <=> Geranyl diphosphate. Dimethylallyl diphosphate + Isopentenyl diphosphate <=> Diphosphate + Geranyl diphosphate (R01658, EC 2.5.1.1). Catalysed by farnesyl diphosphate synthase: EZJ17_08025.
2. Geranyl diphosphate + Isopentenyl diphosphate <=> trans,trans-Farnesyl diphosphate. Geranyl diphosphate + Isopentenyl diphosphate <=> Diphosphate + trans,trans-Farnesyl diphosphate (R02003, EC 2.5.1.10). Catalysed by farnesyl diphosphate synthase: EZJ17_08025.
3. trans,trans-Farnesyl diphosphate + Isopentenyl diphosphate <=> Geranylgeranyl diphosphate. Reaction R02061. No gene is listed for this step.

[Further reactions]
  Geranylgeranyl diphosphate <=> Prephytoene diphosphate. 2 Geranylgeranyl diphosphate <=> Diphosphate + Prephytoene diphosphate (R02065, EC 2.5.1.32). Catalysed by 15-cis-phytoene synthase: hpnD (EZJ17_01770).
  Prephytoene diphosphate <=> 15-cis-Phytoene. Prephytoene diphosphate <=> Diphosphate + 15-cis-Phytoene (R04218, EC 2.5.1.32). Catalysed by 15-cis-phytoene synthase: hpnD.
  (S)-2-Acetolactate <=> 3-Hydroxy-3-methyl-2-oxobutanoic acid (R05071, EC 1.1.1.86). Catalysed by ketol-acid reductoisomerase: ilvC (EZJ17_00840).
  3-Hydroxy-3-methyl-2-oxobutanoic acid <=> (R)-2,3-Dihydroxy-3-methylbutanoate. (R)-2,3-Dihydroxy-3-methylbutanoate + NADP+ <=> 3-Hydroxy-3-methyl-2-oxobutanoic acid + NADPH + H+ (R04440, EC 1.1.1.86). Catalysed by ketol-acid reductoisomerase: ilvC.
  (S)-2-Aceto-2-hydroxybutanoate <=> (R)-3-Hydroxy-3-methyl-2-oxopentanoate (R05069, EC 1.1.1.86). Catalysed by ketol-acid reductoisomerase: ilvC.
  (R)-3-Hydroxy-3-methyl-2-oxopentanoate <=> (R)-2,3-Dihydroxy-3-methylpentanoate. (R)-2,3-Dihydroxy-3-methylpentanoate + NADP+ <=> (R)-3-Hydroxy-3-methyl-2-oxopentanoate + NADPH + H+ (R05068, EC 1.1.1.86). Catalysed by ketol-acid reductoisomerase: ilvC.
  L-Histidinol phosphate <=> L-Histidinol. L-Histidinol phosphate + H2O <=> L-Histidinol + Orthophosphate (R03013, EC 3.1.3.15). Catalysed by histidinol-phosphatase: EZJ17_05055.
  L-Glutamate <=> L-Glutamyl-tRNA(Glu). tRNA(Glu) + L-Glutamate + ATP <=> L-Glutamyl-tRNA(Glu) + Diphosphate + AMP (R05578, EC 6.1.1.17). Catalysed by glutamyl-tRNA synthetase: EZJ17_05065.
  Protoporphyrin <=> Heme. Protoporphyrin + Fe2+ <=> Heme + 2 H+ (R00310, EC 4.98.1.1). Catalysed by protoporphyrin/coproporphyrin ferrochelatase: EZJ17_05695.
  2-Phosphoglycolate <=> Glycolate. 2-Phosphoglycolate + H2O <=> Glycolate + Orthophosphate (R01334, EC 3.1.3.18). Catalysed by phosphoglycolate phosphatase: EZJ17_01920, EZJ17_02655.
  Glycine <=> L-Serine. 5,10-Methylenetetrahydrofolate + Glycine + H2O <=> Tetrahydrofolate + L-Serine (R00945, EC 2.1.2.1). Catalysed by glycine hydroxymethyltransferase: EZJ17_04245.
  Hydroxypyruvate <=> D-Glycerate. D-Glycerate + NAD+ <=> Hydroxypyruvate + NADH + H+ (R01388, EC 1.1.1.29). Catalysed by glycerate dehydrogenase: EZJ17_06690.
  Glycine <=> Ammonia. Glycine + Tetrahydrofolate + NAD+ <=> 5,10-Methylenetetrahydrofolate + Ammonia + CO2 + NADH + H+ (R01221, EC 1.4.1.27). Catalysed by glycine cleavage system P protein (glycine dehydrogenase): EZJ17_02645; dihydrolipoyl dehydrogenase: lpdA (EZJ17_08590), lpdA (EZJ17_08920), EZJ17_09080; glycine cleavage system T protein (aminomethyltransferase): gcvT (EZJ17_08220); glycine cleavage system H protein: gcvH (EZJ17_08205).
  1,4-Dihydroxy-2-naphthoate + all-trans-Polyprenyl diphosphate <=> Demethylmenaquinol. all-trans-Polyprenyl diphosphate + 1,4-Dihydroxy-2-naphthoate <=> Demethylmenaquinol + Diphosphate + CO2 (R10757, EC 2.5.1.74). Catalysed by 1,4-dihydroxy-2-naphthoate polyprenyltransferase: menA (EZJ17_05435).
  Demethylmenaquinol <=> Menaquinol. Demethylmenaquinol + S-Adenosyl-L-methionine <=> Menaquinol + S-Adenosyl-L-homocysteine (R09736, EC 2.1.1.163). Catalysed by demethylmenaquinone methyltransferase / 2-methoxy-6-polyprenyl-1,4-benzoquinol methylase: ubiE (EZJ17_02885).
  2-Methoxy-6-all-trans-polyprenyl-1,4-benzoquinol <=> 5-Methoxy-2-methyl-3-(all-trans-polyprenyl)benzene-1,4-diol. S-Adenosyl-L-methionine + 2-Methoxy-6-all-trans-polyprenyl-1,4-benzoquinol <=> S-Adenosyl-L-homocysteine + 5-Methoxy-2-methyl-3-(all-trans-polyprenyl)benzene-1,4-diol (R09737, EC 2.1.1.201). Catalysed by demethylmenaquinone methyltransferase / 2-methoxy-6-polyprenyl-1,4-benzoquinol methylase: ubiE.
  D-Mannose 6-phosphate <=> D-Mannose 1-phosphate (R01818, EC 5.4.2.8). Catalysed by phosphomannomutase / phosphoglucomutase: EZJ17_04435.
  Anthraniloyl-CoA <=> 2-Methylquinolin-4-ol. Anthraniloyl-CoA + 2 Malonyl-CoA <=> 2-Methylquinolin-4-ol + 3 CO2 + 3 CoA (R12049, EC 2.3.1.-). Catalysed by acyl carrier protein: acpP (EZJ17_02370), EZJ17_07695, EZJ17_09310, EZJ17_09315.
  L-Methionine <=> S-Adenosyl-L-methionine. Orthophosphate + Diphosphate + S-Adenosyl-L-methionine <=> ATP + L-Methionine + H2O (R00177, EC 2.5.1.6). Catalysed by S-adenosylmethionine synthetase: EZJ17_02405.
  Chorismate <=> Anthranilate. Chorismate + Ammonia <=> Anthranilate + Pyruvate + H2O (R00985, EC 4.1.3.27). Catalysed by anthranilate synthase component II: EZJ17_06240.
  Chorismate <=> Anthranilate. Chorismate + L-Glutamine <=> Anthranilate + Pyruvate + L-Glutamate (R00986, EC 4.1.3.27). Catalysed by anthranilate synthase component II: EZJ17_06240.
  Prephenate <=> L-Arogenate. Oxaloacetate + L-Arogenate <=> L-Aspartate + Prephenate (R01731, EC 2.6.1.57). Catalysed by aromatic-amino-acid transaminase: EZJ17_02770.
  L-Arogenate <=> L-Phenylalanine. L-Arogenate <=> L-Phenylalanine + H2O + CO2 (R00691, EC 4.2.1.51). Catalysed by chorismate mutase / prephenate dehydratase: pheA.
  L-Lysine <=> Cadaverine. L-Lysine <=> Cadaverine + CO2 (R00462, EC 4.1.1.18). Catalysed by lysine decarboxylase: EZJ17_05575.
  L-Glutamate + L-Cysteine => gamma-L-Glutamyl-L-cysteine. ATP + L-Glutamate + L-Cysteine <=> ADP + Orthophosphate + gamma-L-Glutamyl-L-cysteine (R00894, EC 6.3.2.2). Catalysed by glutamate---cysteine ligase: gshA (EZJ17_01460).
  trans,trans-Farnesyl diphosphate <=> di-trans,poly-cis-Undecaprenyl diphosphate. trans,trans-Farnesyl diphosphate + 8 Isopentenyl diphosphate <=> di-trans,poly-cis-Undecaprenyl diphosphate + 8 Diphosphate (R06447, EC 2.5.1.31). Catalysed by undecaprenyl diphosphate synthase: uppS (EZJ17_03445).
  trans,trans-Farnesyl diphosphate <=> all-trans-Octaprenyl diphosphate. trans,trans-Farnesyl diphosphate + 5 Isopentenyl diphosphate <=> all-trans-Octaprenyl diphosphate + 5 Diphosphate (R09248, EC 2.5.1.90). Catalysed by octaprenyl-diphosphate synthase: EZJ17_04335.
  S-Farnesyl protein <=> Protein C-terminal S-farnesyl-L-cysteine. S-Farnesyl protein + H2O <=> Protein C-terminal S-farnesyl-L-cysteine + Peptide (R09845, EC 3.4.24.84). Catalysed by STE24 endopeptidase: EZJ17_07180.
  Acyl-carrier protein + Malonyl-CoA <=> Malonyl-[acyl-carrier protein]. Malonyl-CoA + Acyl-carrier protein <=> CoA + Malonyl-[acyl-carrier protein] (R01626, EC 2.3.1.39). Catalysed by [acyl-carrier-protein] S-malonyltransferase: fabD (EZJ17_03300).
  Acetyl-CoA <=> Malonyl-CoA. ATP + Acetyl-CoA + HCO3- <=> ADP + Orthophosphate + Malonyl-CoA (R00742, EC 6.4.1.2). Catalysed by acetyl-CoA carboxylase, biotin carboxylase subunit: accC (EZJ17_09480); acetyl-CoA carboxylase carboxyl transferase subunit alpha: EZJ17_07110; acetyl-CoA carboxylase carboxyl transferase subunit beta: EZJ17_02970; acetyl-CoA carboxylase biotin carboxyl carrier protein: EZJ17_09475.

This pathway is Biosynthesis of secondary metabolites - Eikenella exigua.
KEGG pathway eex01110
Class: Pathway map
